One subsystem of Gut microbiome atlas model msp_0243, a genome-scale metabolic model of [Clostridium] sp. CAG:253 (metagenomic species pangenome msp_0243): 5 reactions.
The model file names no subsystems; reactions are grouped by the subsystem or pathway that their identifiers have in BiGG, VMH, KEGG or MetaCyc, so a group may be only a fragment of its pathway.

reaction | equation | compartment | EC | gene rule | PMID
Acetyl-CoA:acetyl-CoA C-acetyltransferase | CoA + Acetoacetyl-CoA → 2 Acetyl-CoA | cytosol | 2.3.1.16, 2.3.1.9 | - | -
(S)-3-Hydroxybutanoyl-CoA hydro-lyase | (S)-3-Hydroxybutyryl-CoA ⇌ H2O + Crotonyl-CoA | cytosol | 4.2.1.17 | - | -
Butanoyl-CoA:oxygen 2-oxidoreductase | Crotonyl-CoA + FADH2 → FAD + Butyryl-CoA | cytosol | 1.3.3.6, 1.3.99.2, 1.3.99.3, 1.3.99.- | - | -
Hexanoyl-CoA:(acceptor) 2,3-oxidoreductase | FADH2 + (2E)-Hexenoyl-CoA → FAD + Hexanoyl-CoA | cytosol | 1.3.3.6, 1.3.99.2, 1.3.99.3, 1.3.99.13, 1.3.99.- | - | -
primary_alcohol:NAD+ oxidoreductase | NADH + H+ + RCHO → NAD + 1-Alcohol | cytosol | 1.1.1.1, 1.1.1.71 | - | -

Subsystem: Fatty Acid Degradation